# Aminoacyl-tRNA biosynthesis - Wolbachia endosymbiont of Drosophila ananassae
KEGG pathway wea00970
Organism: Wolbachia endosymbiont of Drosophila ananassae (Prokaryotes > Bacteria > Alphaproteobacteria > Wolbachia)
Derived from the reference map by orthology, which does not show that the pathway is active here.
Class: Genetic Information Processing > Translation

[Reactions]
- L-Tyrosine => L-Tyrosyl-tRNA(Tyr). ATP + L-Tyrosine + tRNA(Tyr) <=> AMP + Diphosphate + L-Tyrosyl-tRNA(Tyr) (R02918, EC 6.1.1.1). Catalysed by tyrosyl-tRNA synthetase: tyrS (EA652_1284).
- L-Alanine => L-Alanyl-tRNA. ATP + L-Alanine + tRNA(Ala) <=> AMP + Diphosphate + L-Alanyl-tRNA (R03038, EC 6.1.1.7). Catalysed by alanyl-tRNA synthetase: alaS (EA652_0819).
- L-Arginine => L-Arginyl-tRNA(Arg). ATP + L-Arginine + tRNA(Arg) <=> AMP + Diphosphate + L-Arginyl-tRNA(Arg) (R03646, EC 6.1.1.19). Catalysed by arginyl-tRNA synthetase: argS (EA652_0380).
- L-Asparaginyl-tRNA(Asn) => L-Aspartyl-tRNA(Asn). L-Asparaginyl-tRNA(Asn) + L-Glutamate + Orthophosphate + ADP <=> L-Aspartyl-tRNA(Asn) + L-Glutamine + ATP + H2O (R04212, EC 6.3.5.6). Catalysed by aspartyl-tRNA(Asn)/glutamyl-tRNA(Gln) amidotransferase subunit A: gatA (EA652_0238); aspartyl-tRNA(Asn)/glutamyl-tRNA(Gln) amidotransferase subunit B: gatB (EA652_0101); aspartyl-tRNA(Asn)/glutamyl-tRNA(Gln) amidotransferase subunit C: gatC (EA652_0030).
- L-Cysteine => L-Cysteinyl-tRNA(Cys). ATP + L-Cysteine + tRNA(Cys) <=> AMP + Diphosphate + L-Cysteinyl-tRNA(Cys) (R03650, EC 6.1.1.16). Catalysed by cysteinyl-tRNA synthetase: cysS (EA652_0098).
- Glutaminyl-tRNA => L-Glutamyl-tRNA(Gln). Glutaminyl-tRNA + L-Glutamate + Orthophosphate + ADP <=> L-Glutamyl-tRNA(Gln) + L-Glutamine + ATP + H2O (R03905, EC 6.3.5.7). Catalysed by aspartyl-tRNA(Asn)/glutamyl-tRNA(Gln) amidotransferase subunit A: gatA; aspartyl-tRNA(Asn)/glutamyl-tRNA(Gln) amidotransferase subunit B: gatB; aspartyl-tRNA(Asn)/glutamyl-tRNA(Gln) amidotransferase subunit C: gatC.
- Glycine => Glycyl-tRNA(Gly). ATP + Glycine + tRNA(Gly) <=> AMP + Diphosphate + Glycyl-tRNA(Gly) (R03654, EC 6.1.1.14). Catalysed by glycyl-tRNA synthetase alpha chain: glyQ (EA652_0090); glycyl-tRNA synthetase beta chain: glyS (EA652_0091).
- L-Histidine => L-Histidyl-tRNA(His). ATP + L-Histidine + tRNA(His) <=> AMP + Diphosphate + L-Histidyl-tRNA(His) (R03655, EC 6.1.1.21). Catalysed by histidyl-tRNA synthetase: hisS (EA652_1105).
- L-Isoleucine => L-Isoleucyl-tRNA(Ile). ATP + L-Isoleucine + tRNA(Ile) <=> AMP + Diphosphate + L-Isoleucyl-tRNA(Ile) (R03656, EC 6.1.1.5). Catalysed by isoleucyl-tRNA synthetase: ileS (EA652_0321).
- L-Leucine => L-Leucyl-tRNA. ATP + L-Leucine + tRNA(Leu) <=> AMP + Diphosphate + L-Leucyl-tRNA (R03657, EC 6.1.1.4). Catalysed by leucyl-tRNA synthetase: leuS (EA652_0047).
- L-Lysine => L-Lysyl-tRNA. ATP + L-Lysine + tRNA(Lys) <=> AMP + Diphosphate + L-Lysyl-tRNA (R03658, EC 6.1.1.6). Catalysed by lysyl-tRNA synthetase, class I: lysS (EA652_0818).
- L-Methionine => L-Methionyl-tRNA. ATP + L-Methionine + tRNA(Met) <=> AMP + Diphosphate + L-Methionyl-tRNA (R03659, EC 6.1.1.10). Catalysed by methionyl-tRNA synthetase: metG (EA652_0443).
- L-Methionyl-tRNA + 10-Formyltetrahydrofolate <=> Tetrahydrofolate + N-Formylmethionyl-tRNA (R03940, EC 2.1.2.9). Catalysed by methionyl-tRNA formyltransferase: fmt (EA652_0823).
- L-Phenylalanine => L-Phenylalanyl-tRNA(Phe). ATP + L-Phenylalanine + tRNA(Phe) <=> AMP + Diphosphate + L-Phenylalanyl-tRNA(Phe) (R03660, EC 6.1.1.20). Catalysed by phenylalanyl-tRNA synthetase alpha chain: pheS (EA652_0114); phenylalanyl-tRNA synthetase beta chain: pheT (EA652_0319).
- L-Proline => L-Prolyl-tRNA(Pro). ATP + L-Proline + tRNA(Pro) <=> AMP + Diphosphate + L-Prolyl-tRNA(Pro) (R03661, EC 6.1.1.15). Catalysed by prolyl-tRNA synthetase: proS (EA652_0769).
- L-Serine => L-Seryl-tRNA(Ser). ATP + L-Serine + tRNA(Ser) <=> AMP + Diphosphate + L-Seryl-tRNA(Ser) (R03662, EC 6.1.1.11). Catalysed by seryl-tRNA synthetase: serS (EA652_0025).
- L-Threonine => L-Threonyl-tRNA(Thr). ATP + L-Threonine + tRNA(Thr) <=> AMP + Diphosphate + L-Threonyl-tRNA(Thr) (R03663, EC 6.1.1.3). Catalysed by threonyl-tRNA synthetase: thrS (EA652_0924).
- L-Tryptophan => L-Tryptophanyl-tRNA(Trp). ATP + L-Tryptophan + tRNA(Trp) <=> AMP + Diphosphate + L-Tryptophanyl-tRNA(Trp) (R03664, EC 6.1.1.2). Catalysed by tryptophanyl-tRNA synthetase: trpS (EA652_0762).
- L-Valine => L-Valyl-tRNA(Val). ATP + L-Valine + tRNA(Val) <=> AMP + Diphosphate + L-Valyl-tRNA(Val) (R03665, EC 6.1.1.9). Catalysed by valyl-tRNA synthetase: valS (EA652_0279).
- L-Aspartate => L-Aspartyl-tRNA(Asp). tRNA(Asp) + L-Aspartate + ATP <=> L-Aspartyl-tRNA(Asp) + Diphosphate + AMP (R05577, EC 6.1.1.12). Catalysed by aspartyl-tRNA synthetase: aspS (EA652_0328).
- L-Glutamate => L-Glutamyl-tRNA(Glu). tRNA(Glu) + L-Glutamate + ATP <=> L-Glutamyl-tRNA(Glu) + Diphosphate + AMP (R05578, EC 6.1.1.17). Catalysed by glutamyl-tRNA synthetase: EA652_0309, EA652_0607.
- L-Serine => L-Seryl-tRNA(Sec). ATP + L-Serine + tRNA(Sec) <=> AMP + Diphosphate + L-Seryl-tRNA(Sec) (R08218, EC 6.1.1.11). Catalysed by seryl-tRNA synthetase: serS.

[Other genes on the map]
- EA652_0920: tRNA-Ala [K14218]
- EA652_0034: tRNA-Arg [K14219]
- EA652_0093: tRNA-Arg [K14219]
- EA652_0603: tRNA-Arg [K14219]
- EA652_1298: tRNA-Arg [K14219]
- EA652_0825: tRNA-Asn [K14220]
- EA652_0346: tRNA-Asp [K14221]
- EA652_1207: tRNA-Cys [K14222]
- EA652_0783: tRNA-Gln [K14223]
- EA652_1184: tRNA-Glu [K14224]
- EA652_0533: tRNA-Gly [K14225]
- EA652_0867: tRNA-Gly [K14225]
- EA652_0376: tRNA-OTHER [K14226]
- EA652_0958: tRNA-His [K14226]
- EA652_0110: tRNA-Ile [K14227]
- EA652_0003: tRNA-Leu [K14228]
- EA652_0403: tRNA-Leu [K14228]
- EA652_0439: tRNA-Leu [K14228]
- EA652_0479: tRNA-Leu [K14228]
- EA652_0944: tRNA-Leu [K14228]
- EA652_0921: tRNA-Lys [K14229]
- EA652_0613: tRNA-Met [K14230]
- EA652_0864: tRNA-Met [K14230]
- EA652_1127: tRNA-Met [K14230]
- EA652_0337: tRNA-Phe [K14231]
- EA652_1182: tRNA-Pro [K14232]
- EA652_0721: tRNA-Ser [K14233]
- EA652_0929: tRNA-Ser [K14233]
- EA652_1229: tRNA-Ser [K14233]
- EA652_0152: tRNA-Thr [K14234]
- EA652_1124: tRNA-Thr [K14234]
- EA652_0016: tRNA-Trp [K14235]
- EA652_0534: tRNA-Tyr [K14236]
- EA652_1070: tRNA-Val [K14237]
- EA652_1173: tRNA-Val [K14237]
